Degradation of aromatic compounds - Methylocella silvestris
KEGG pathway msl01220
Organism: Methylocella silvestris (Prokaryotes > Bacteria > Alphaproteobacteria > Methylocella)
Derived from the reference map by orthology, which does not show that the pathway is active here.
Class: Pathway map

[Catechol meta-cleavage, catechol => acetyl-CoA / 4-methylcatechol => propanoyl-CoA (module M00569, complete in this genome)]
Step 1: Catechol => 2-Hydroxymuconate semialdehyde. Catechol + Oxygen <=> 2-Hydroxymuconate semialdehyde (R00816, EC 1.13.11.2). Catalysed by catechol 2,3-dioxygenase: Msil_1474.
Step 2: 2-Hydroxymuconate semialdehyde => 2-Hydroxymuconate. 2-Hydroxymuconate semialdehyde + NAD+ + H2O <=> 2-Hydroxymuconate + NADH + H+ (R02762, EC 1.2.1.85). Catalysed by aminomuconate-semialdehyde/2-hydroxymuconate-6-semialdehyde dehydrogenase: Msil_1476.
Step 3: 2-Hydroxymuconate <=> gamma-Oxalocrotonate (R03966, EC 5.3.2.6). Catalysed by 4-oxalocrotonate tautomerase: Msil_1419, Msil_1481.
Step 4: gamma-Oxalocrotonate => 2-Hydroxy-2,4-pentadienoate. gamma-Oxalocrotonate <=> 2-Hydroxy-2,4-pentadienoate + CO2 (R02602, EC 4.1.1.77). Catalysed by 2-oxo-3-hexenedioate decarboxylase: Msil_1480.
Step 5: 2-Hydroxy-2,4-pentadienoate => 4-Hydroxy-2-oxopentanoate. 2-Hydroxy-2,4-pentadienoate + H2O <=> 4-Hydroxy-2-oxopentanoate (R02601, EC 4.2.1.80). Catalysed by 2-keto-4-pentenoate hydratase: Msil_1477, Msil_3399.
Step 6: 4-Hydroxy-2-oxopentanoate => Pyruvate + Acetaldehyde. Acetaldehyde + Pyruvate <=> 4-Hydroxy-2-oxopentanoate (R00750, EC 4.1.3.39). Catalysed by 4-hydroxy 2-oxovalerate aldolase: Msil_1479.
Step 7: Acetaldehyde => Acetyl-CoA. Acetaldehyde + CoA + NAD+ <=> Acetyl-CoA + NADH + H+ (R00228, EC 1.2.1.10). Catalysed by acetaldehyde dehydrogenase: Msil_1478.
Step 8: New starting compound: 4-Methylcatechol => 2-Hydroxy-5-methyl-cis,cis-muconic semialdehyde. 4-Methylcatechol + Oxygen <=> 2-Hydroxy-5-methyl-cis,cis-muconic semialdehyde (R05295, EC 1.13.11.2). Catalysed by catechol 2,3-dioxygenase: Msil_1474.
Step 9: 2-Hydroxy-5-methyl-cis,cis-muconic semialdehyde => 2-Hydroxy-5-methyl-cis,cis-muconate. 2-Hydroxy-5-methyl-cis,cis-muconic semialdehyde + NAD+ + H2O <=> 2-Hydroxy-5-methyl-cis,cis-muconate + NADH + H+ (R05353, EC 1.2.1.85). Catalysed by aminomuconate-semialdehyde/2-hydroxymuconate-6-semialdehyde dehydrogenase: Msil_1476.
Step 10: 2-Hydroxy-5-methyl-cis,cis-muconate <=> 2-Oxo-5-methyl-cis-muconate (R05389, EC 5.3.2.6). Catalysed by 4-oxalocrotonate tautomerase: Msil_1419, Msil_1481.
Step 11: 2-Oxo-5-methyl-cis-muconate => 2-Hydroxy-cis-hex-2,4-dienoate. 2-Oxo-5-methyl-cis-muconate <=> 2-Hydroxy-cis-hex-2,4-dienoate + CO2 (R05374, EC 4.1.1.77). Catalysed by 2-oxo-3-hexenedioate decarboxylase: Msil_1480.
Step 12: 2-Hydroxy-cis-hex-2,4-dienoate => 4-Hydroxy-2-oxohexanoic acid. Reaction R05864. No gene is listed for this step.
Step 13: 4-Hydroxy-2-oxohexanoic acid => Pyruvate + Propanal. Reaction R05298. No gene is listed for this step.
Step 14: Propanal => Propanoyl-CoA. Reaction R09097. No gene is listed for this step.

[Further reactions]
* trans-Cinnamate => cis-3-(3-Carboxyethenyl)-3,5-cyclohexadiene-1,2-diol. trans-Cinnamate + Oxygen + NADH + H+ <=> cis-3-(3-Carboxyethenyl)-3,5-cyclohexadiene-1,2-diol + NAD+ (R06783, EC 1.14.12.19). Catalysed by 3-phenylpropionate/trans-cinnamate dioxygenase ferredoxin reductase component: Msil_0457, Msil_1470.
* 4-Methylbenzyl alcohol => p-Tolualdehyde. 4-Methylbenzyl alcohol + NAD+ <=> p-Tolualdehyde + NADH + H+ (R05282, EC 1.1.1.90). Catalysed by aryl-alcohol dehydrogenase: Msil_3430.
* 2-Methylbenzyl alcohol => 2-Methylbenzaldehyde. 2-Methylbenzyl alcohol + NAD+ <=> 2-Methylbenzaldehyde + NADH + H+ (R05348, EC 1.1.1.90). Catalysed by aryl-alcohol dehydrogenase: Msil_3430.
* 3-Methylbenzyl alcohol => 3-Methylbenzaldehyde. 3-Methylbenzyl alcohol + NAD+ <=> 3-Methylbenzaldehyde + NADH + H+ (R05347, EC 1.1.1.90). Catalysed by aryl-alcohol dehydrogenase: Msil_3430.
* Naphthalene => cis-1,2-Dihydronaphthalene-1,2-diol. Naphthalene + Oxygen + NADH + H+ <=> cis-1,2-Dihydronaphthalene-1,2-diol + NAD+ (R02968, EC 1.14.12.12). Catalysed by naphthalene 1,2-dioxygenase ferredoxin component: Msil_1467.
* 2-Oxo-2,3-dihydrofuran-5-acetate => 3-Oxoadipate. 2-Oxo-2,3-dihydrofuran-5-acetate + H2O <=> 3-Oxoadipate (R02991, EC 3.1.1.24). Catalysed by 3-oxoadipate enol-lactonase: Msil_2079.
* Benzyl alcohol => Benzaldehyde. Benzyl alcohol + NAD+ <=> Benzaldehyde + NADH + H+ (R01763, EC 1.1.1.90). Catalysed by aryl-alcohol dehydrogenase: Msil_3430.
* 2-Carboxy-2,5-dihydro-5-oxofuran-2-acetate => 2-Oxo-2,3-dihydrofuran-5-acetate. 2-Carboxy-2,5-dihydro-5-oxofuran-2-acetate <=> 2-Oxo-2,3-dihydrofuran-5-acetate + CO2 (R03470, EC 4.1.1.44). Catalysed by 4-carboxymuconolactone decarboxylase: Msil_1611.
* 2,3-Dihydroxytoluene => 2-Hydroxy-6-keto-2,4-heptadienoate. 2,3-Dihydroxytoluene + Oxygen <=> 2-Hydroxy-6-keto-2,4-heptadienoate (R04089, EC 1.13.11.2). Catalysed by catechol 2,3-dioxygenase: Msil_1474.
* Methane => Methanol. Methane + Oxygen + NADH + H+ <=> Methanol + NAD+ + H2O (R01142, EC 1.14.13.25). Catalysed by methane monooxygenase component A alpha chain: Msil_1262; methane monooxygenase component A beta chain: Msil_1263; methane monooxygenase component A gamma chain: Msil_1265; methane monooxygenase regulatory protein B: Msil_1264; methane monooxygenase component C: Msil_1267; methane monooxygenase component D: Msil_1266.
* epsilon-Caprolactone => 6-Hydroxyhexanoic acid. epsilon-Caprolactone + H2O <=> 6-Hydroxyhexanoic acid (R03751, EC 3.1.1.83). Catalysed by epsilon-lactone hydrolase: Msil_0233, Msil_0649.
* 3-Vinylcatechol => 2-Hydroxy-6-oxoocta-2,4,7-trienoate. 3-Vinylcatechol + Oxygen <=> 2-Hydroxy-6-oxoocta-2,4,7-trienoate (R05404, EC 1.13.11.2). Catalysed by catechol 2,3-dioxygenase: Msil_1474.
* 2,4-Dichlorophenol => 3,5-Dichlorocatechol. 2,4-Dichlorophenol + Oxygen + NADPH + H+ <=> 3,5-Dichlorocatechol + NADP+ + H2O (R03997, EC 1.14.13.20). Catalysed by 2,4-dichlorophenol 6-monooxygenase: Msil_1463.
* 4-Chlorophenol => 4-Chlorocatechol. 4-Chlorophenol + Oxygen + NADPH + H+ <=> 4-Chlorocatechol + NADP+ + H2O (R05441, EC 1.14.13.20). Catalysed by 2,4-dichlorophenol 6-monooxygenase: Msil_1463.
* (4R,7R)-4-Isopropenyl-7-methyl-2-oxo-oxepanone => (3R)-6-Hydroxy-3-isopropenyl-heptanoate. (4R,7R)-4-Isopropenyl-7-methyl-2-oxo-oxepanone + H2O <=> (3R)-6-Hydroxy-3-isopropenyl-heptanoate (R06390, EC 3.1.1.83). Catalysed by epsilon-lactone hydrolase: Msil_0233, Msil_0649.
* Phenylpropanoate => cis-3-(Carboxy-ethyl)-3,5-cyclo-hexadiene-1,2-diol. Phenylpropanoate + Oxygen + NADH + H+ <=> cis-3-(Carboxy-ethyl)-3,5-cyclo-hexadiene-1,2-diol + NAD+ (R06782, EC 1.14.12.19). Catalysed by 3-phenylpropionate/trans-cinnamate dioxygenase ferredoxin reductase component: Msil_0457, Msil_1470.
* 1-Methylnaphthalene => cis-1,2-Dihydroxy-1,2-dihydro-8-methylnaphthalene. 1-Methylnaphthalene + Oxygen + NADH + H+ <=> cis-1,2-Dihydroxy-1,2-dihydro-8-methylnaphthalene + NAD+ (R06909, EC 1.14.12.12). Catalysed by naphthalene 1,2-dioxygenase ferredoxin component: Msil_1467.
* 1-Hydroxymethylnaphthalene => 1-Naphthaldehyde. 1-Hydroxymethylnaphthalene + NAD+ <=> 1-Naphthaldehyde + NADH + H+ (R06917, EC 1.1.1.1). Catalysed by alcohol dehydrogenase, propanol-preferring: Msil_1821, Msil_2439.
* (2-Naphthyl)methanol => 2-Naphthaldehyde. (2-Naphthyl)methanol + NAD+ <=> 2-Naphthaldehyde + NADH + H+ (R06927, EC 1.1.1.1). Catalysed by alcohol dehydrogenase, propanol-preferring: Msil_1821, Msil_2439.
* Nitrobenzene => Catechol. Nitrobenzene + Oxygen + NADH + H+ <=> Catechol + Nitrite + NAD+ (R07706, EC 1.14.12.23). Catalysed by naphthalene 1,2-dioxygenase ferredoxin component: Msil_1467.
* 2,4-Dinitrotoluene => 4-Methyl-5-nitrocatechol. 2,4-Dinitrotoluene + NADH + Oxygen + H+ <=> 4-Methyl-5-nitrocatechol + NAD+ + Nitrite (R09233, EC 1.14.12.24). Catalysed by naphthalene 1,2-dioxygenase ferredoxin component: Msil_1467.

[Modules complete in this genome]
* Catechol meta-cleavage, catechol => acetyl-CoA / 4-methylcatechol => propanoyl-CoA (M00569)
* Methane oxidation, methanotroph, methane => formaldehyde (M00174)
